Carnitine shuttle (cytosolic) in Homo sapiens
Subsystem of blankName (saracardoso/Metabolic_Models), a genome-scale metabolic model of Homo sapiens. It holds 56 reactions and 3 genes.

reaction | equation | compartment | EC | gene rule | PMID
MAR02591 | CoA + O-acetylcarnitine → acetyl-CoA + L-carnitine | cytosol | 2.3.1.21 | CPT1A or CPT1C or CPT1B | 14598172, 2351134, 6361812, 8132483 Closed in the default model.
MAR00159 | butyryl-CoA + L-carnitine ⇌ CoA + O-butanoylcarnitine | cytosol | 2.3.1.21 | CPT1A or CPT1C or CPT1B | 12133002, 4475632, 5810070
MAR02599 | CoA + malonyl-carnitin ⇌ L-carnitine + malonyl-CoA | cytosol | 2.3.1.21 | CPT1A or CPT1C or CPT1B | 1735445, 1988962, 2355017, 6361812, 7892212
MAR02605 | CoA + tridecanoylcarnitine ⇌ L-carnitine + tridecanoyl-CoA | cytosol | 2.3.1.21 | CPT1A or CPT1C or CPT1B | -
MAR02611 | (9E)-tetradecenoyl-CoA + L-carnitine ⇌ CoA + tetradecenoylcarnitine(5) | cytosol | 2.3.1.21 | CPT1A or CPT1C or CPT1B | -
MAR02614 | (7Z)-tetradecenoyl-CoA + L-carnitine ⇌ CoA + tetradecenoylcarnitine(7) | cytosol | 2.3.1.21 | CPT1A or CPT1C or CPT1B | -
MAR02620 | 5-tetradecenoyl-CoA + L-carnitine ⇌ CoA + tetradecenoylcarnitine(9) | cytosol | 2.3.1.21 | CPT1A or CPT1C or CPT1B | -
MAR02623 | CoA + pentadecanoylcarnitine ⇌ L-carnitine + pentadecanoyl-CoA | cytosol | 2.3.1.21 | CPT1A or CPT1C or CPT1B | -
MAR02633 | 7-hexadecenoyl-CoA + L-carnitine → CoA + hexadecenoylcarnitine(9) | cytosol | 2.3.1.21 | CPT1A or CPT1C or CPT1B | - Closed in the default model.
MAR02642 | CoA + heptadecanoylcarnitine ⇌ heptadecanoyl-CoA + L-carnitine | cytosol | 2.3.1.21 | CPT1A or CPT1C or CPT1B | -
MAR02648 | (10Z)-heptadecenoyl-CoA + L-carnitine ⇌ CoA + heptadecenoylcarnitine(7) | cytosol | 2.3.1.21 | CPT1A or CPT1C or CPT1B | -
MAR02651 | 9-heptadecenoyl-CoA + L-carnitine ⇌ CoA + heptadecenoylcarnitine(8) | cytosol | 2.3.1.21 | CPT1A or CPT1C or CPT1B | -
MAR02657 | (13Z)-octadecenoyl-CoA + L-carnitine ⇌ CoA + octadecenoylcarnitine(5) | cytosol | 2.3.1.21 | CPT1A or CPT1C or CPT1B | -
MAR02660 | CoA + octadecenoylcarnitine(7) ⇌ cis-vaccenoyl-CoA + L-carnitine | cytosol | 2.3.1.21 | CPT1A or CPT1C or CPT1B | -
MAR02663 | CoA + L-oleoylcarnitine ⇌ L-carnitine + oleoyl-CoA | cytosol | 2.3.1.21 | CPT1A or CPT1C or CPT1B | 1735445, 1988962, 2355017, 6361812, 7892212
MAR02666 | (9E)-octadecenoyl-CoA + L-carnitine → (9E)-octadecenoylcarnitine + CoA | cytosol | 2.3.1.21 | CPT1A or CPT1C or CPT1B | - Closed in the default model.
MAR02669 | (7Z)-octadecenoyl-CoA + L-carnitine ⇌ CoA + octadecenoylcarnitine(11) | cytosol | 2.3.1.21 | CPT1A or CPT1C or CPT1B | -
MAR02672 | (6Z,9Z)-octadecadienoyl-CoA + L-carnitine ⇌ (6Z,9Z)-octadecadienoylcarnitine + CoA | cytosol | 2.3.1.21 | CPT1A or CPT1C or CPT1B | -
MAR02675 | CoA + nonadecanoylcarnitine ⇌ L-carnitine + nonadecanoyl-CoA | cytosol | 2.3.1.21 | CPT1A or CPT1C or CPT1B | -
MAR02678 | CoA + eicosanoylcarnitine ⇌ eicosanoyl-CoA + L-carnitine | cytosol | 2.3.1.21 | CPT1A or CPT1C or CPT1B | -
MAR02681 | (13Z)-eicosenoyl-CoA + L-carnitine ⇌ CoA + eicosenoylcarnitine(7) | cytosol | 2.3.1.21 | CPT1A or CPT1C or CPT1B | -
MAR02684 | (11Z)-eicosenoyl-CoA + L-carnitine ⇌ CoA + eicosenoylcarnitine(9) | cytosol | 2.3.1.21 | CPT1A or CPT1C or CPT1B | -
MAR02687 | 9-eicosenoyl-CoA + L-carnitine ⇌ CoA + eicosenoylcarnitine(11) | cytosol | 2.3.1.21 | CPT1A or CPT1C or CPT1B | -
MAR02690 | (8Z,11Z)-eicosadienoyl-CoA + L-carnitine ⇌ (8Z,11Z)-eicosadienoylcarnitine + CoA | cytosol | 2.3.1.21 | CPT1A or CPT1C or CPT1B | -
MAR02693 | (5Z,8Z,11Z)-eicosatrienoyl-CoA + L-carnitine ⇌ (5Z,8Z,11Z)-eicosatrienoylcarnitine + CoA | cytosol | 2.3.1.21 | CPT1A or CPT1C or CPT1B | -
MAR02699 | CoA + heneicosanoylcarnitine ⇌ heneicosanoyl-CoA + L-carnitine | cytosol | 2.3.1.21 | CPT1A or CPT1C or CPT1B | -
MAR02702 | CoA + docosanoylcarnitine ⇌ docosanoyl-CoA + L-carnitine | cytosol | 2.3.1.21 | CPT1A or CPT1C or CPT1B | -
MAR02705 | (13Z)-docosenoyl-CoA + L-carnitine ⇌ CoA + docosenoylcarnitine | cytosol | 2.3.1.21 | CPT1A or CPT1C or CPT1B | -
MAR02708 | (11Z)-docosenoyl-CoA + L-carnitine ⇌ CoA + docosenoylcarnitine(11) | cytosol | 2.3.1.21 | CPT1A or CPT1C or CPT1B | -
MAR02711 | CoA + octadecatrienoylcarnitine ⇌ L-carnitine + linolenoyl-CoA | cytosol | 2.3.1.21 | CPT1A or CPT1C or CPT1B | -
MAR02714 | (6Z,9Z,12Z,15Z)-octadecatetraenoyl-CoA + L-carnitine ⇌ (6Z,9Z,12Z,15Z)-octadecatetraenoylcarnitine + CoA | cytosol | 2.3.1.21 | CPT1A or CPT1C or CPT1B | -
MAR02717 | (8Z,11Z,14Z,17Z)-eicosatetraenoyl-CoA + L-carnitine ⇌ (8Z,11Z,14Z,17Z)-eicosatetraenoylcarnitine + CoA | cytosol | 2.3.1.21 | CPT1A or CPT1C or CPT1B | -
MAR02720 | (5Z,8Z,11Z,14Z,17Z)-eicosapentaenoyl-CoA + L-carnitine ⇌ (5Z,8Z,11Z,14Z,17Z)-eicosapentaenoylcarnitine + CoA | cytosol | 2.3.1.21 | CPT1A or CPT1C or CPT1B | -
MAR02726 | (7Z,10Z,13Z,16Z,19Z)-docosapentaenoyl-CoA + L-carnitine ⇌ (7Z,10Z,13Z,16Z,19Z)-docosapentaenoylcarnitine + CoA | cytosol | 2.3.1.21 | CPT1A or CPT1C or CPT1B | -
MAR02730 | (4Z,7Z,10Z,13Z,16Z,19Z)-docosahexaenoyl-CoA + L-carnitine ⇌ CoA + docosahexaenoylcarnitine | cytosol | 2.3.1.21 | CPT1A or CPT1C or CPT1B | -
MAR02733 | (11Z,14Z,17Z)-eicosatrienoyl-CoA + L-carnitine ⇌ (11Z,14Z,17Z)-eicosatrienoylcarnitine + CoA | cytosol | 2.3.1.21 | CPT1A or CPT1C or CPT1B | -
MAR02736 | 13,16,19-docosatrienoyl-CoA + L-carnitine ⇌ 13,16,19-docosatrienoylcarnitine + CoA | cytosol | 2.3.1.21 | CPT1A or CPT1C or CPT1B | -
MAR02739 | 10,13,16,19-docosatetraenoyl-CoA + L-carnitine ⇌ 10,13,16,19-docosatetraenoylcarnitine + CoA | cytosol | 2.3.1.21 | CPT1A or CPT1C or CPT1B | -
MAR02752 | CoA + eicosatrienoylcarnitine ⇌ dihomo-gamma-linolenoyl-CoA + L-carnitine | cytosol | 2.3.1.21 | CPT1A or CPT1C or CPT1B | -
MAR02755 | arachidonyl-carnitine + CoA ⇌ arachidonyl-CoA + L-carnitine | cytosol | 2.3.1.21 | CPT1A or CPT1C or CPT1B | 1735445, 1988962, 2355017, 6361812, 7892212
MAR02759 | (7Z,10Z,13Z,16Z)-docosatetraenoyl-CoA + L-carnitine ⇌ CoA + ocosatetraenoylcarnitine | cytosol | 2.3.1.21 | CPT1A or CPT1C or CPT1B | -
MAR02762 | (4Z,7Z,10Z,13Z,16Z)-docosapentaenoyl-CoA + L-carnitine ⇌ (4Z,7Z,10Z,13Z,16Z)-docosapentaenoylcarnitine + CoA | cytosol | 2.3.1.21 | CPT1A or CPT1C or CPT1B | -
MAR02768 | (11Z,14Z)-eicosadienoyl-CoA + L-carnitine ⇌ CoA + eicosadienoylcarnitine | cytosol | 2.3.1.21 | CPT1A or CPT1C or CPT1B | -
MAR02771 | (13Z,16Z)-docosadienoyl-CoA + L-carnitine ⇌ (13Z,16Z)-docosadienoylcarnitine + CoA + H+ | cytosol | 2.3.1.21 | CPT1A or CPT1C or CPT1B | -
MAR02774 | 10,13,16-docosatrienoyl-CoA + L-carnitine ⇌ 10,13,16-docosatrienoylcarnitine + CoA | cytosol | 2.3.1.21 | CPT1A or CPT1C or CPT1B | -
MAR02877 | 12,15,18,21-tetracosatetraenoyl-CoA + L-carnitine ⇌ 12,15,18,21-tetracosatetraenoylcarnitine + CoA | cytosol | 2.3.1.21 | CPT1A or CPT1C or CPT1B | -
MAR03521 | 4(R),8-dimethyl-nonanoyl-CoA + L-carnitine ⇌ 4,8-dimethylnonanoylcarnitine + CoA | cytosol | - | - | -
MAR02594 | CoA + O-propanoylcarnitine → L-carnitine + propanoyl-CoA | cytosol | 2.3.1.21 | CPT1A or CPT1C or CPT1B | 12133002, 4475632, 5810070 Closed in the default model.
MAR02602 | CoA + dodecanoylcarnitine → lauroyl-CoA + L-carnitine | cytosol | 2.3.1.21 | CPT1A or CPT1C or CPT1B | - Closed in the default model.
MAR02608 | CoA + tetradecanoylcarnitine → L-carnitine + myristoyl-CoA | cytosol | 2.3.1.21 | CPT1A or CPT1C or CPT1B | - Closed in the default model.
MAR02626 | CoA + L-palmitoylcarnitine → L-carnitine + palmitoyl-CoA | cytosol | 2.3.1.21 | CPT1A or CPT1C or CPT1B | 1735445, 1988962, 2355017, 6361812, 7892212, 14517221, 9691089, 11790793, 14711372, 11356169, 9344464 Closed in the default model.
MAR02636 | CoA + palmitoleoyl-carnitine → L-carnitine + palmitoleoyl-CoA | cytosol | 2.3.1.21 | CPT1A or CPT1C or CPT1B | 1735445, 1988962, 2355017, 6361812, 7892212 Closed in the default model.
MAR02654 | CoA + stearoylcarnitine → L-carnitine + stearoyl-CoA | cytosol | 2.3.1.21 | CPT1A or CPT1C or CPT1B | - Closed in the default model.
MAR02742 | CoA + linoleic-carnitine → L-carnitine + linoleoyl-CoA | cytosol | 2.3.1.21 | CPT1A or CPT1C or CPT1B | 1735445, 1988962, 2355017, 6361812, 7892212 Closed in the default model.
MAR02746 | CoA + gamma-linolenoylcarnitine → gamma-linolenoyl-CoA + L-carnitine | cytosol | 2.3.1.21 | CPT1A or CPT1C or CPT1B | - Closed in the default model.
MAR03032 | CoA + L-octanoylcarnitine → L-carnitine + octanoyl-CoA | cytosol | 2.3.1.21 | CPT1A or CPT1C or CPT1B | 1735445, 1988962, 2355017, 6361812, 7892212 Closed in the default model.